AGORA2 Staphylococcus aureus subsp aureus M013: Fatty acid synthesis
Organism: Staphylococcus aureus subsp aureus M013
124 reactions and 11 genes.

1. 2-methylpropionyl-ACPmalonyl-[acyl-carrier-protein] C-acyltransferase (decarboxylating) (3OAS2M3), EC 2.3.1.41
   2-methylpropionyl-ACP,isobutyryl-ACP + H+ + Malonyl-[acyl-carrier protein] => 4-methyl-3-oxo-pentanoyl-ACP + acyl carrier protein + CO2  (cytosol)
   Genes: M013TW_RS04640 and M013TW_RS04645

2. 4-methyl-3-oxo-pentanoyl-ACPNADP+ oxidoreductase (3OAR4M5), EC 1.1.1.100
   4-methyl-3-oxo-pentanoyl-ACP + H+ + NADPH <=> 4-methyl-3-hydroxy-pentanoyl-ACP + NADP+  (cytosol)
   Genes: M013TW_RS05980

3. 3-methylbutanoyl-ACPmalonyl-[acyl-carrier-protein] C-acyltransferase (decarboxylating) (3OAS3M4), EC 2.3.1.41
   3-methylbutanoyl-ACP,isovaleryl-ACP + H+ + Malonyl-[acyl-carrier protein] => 5-methyl-3-oxo-hexanoyl-ACP + acyl carrier protein + CO2  (cytosol)
   Genes: M013TW_RS04645 and M013TW_RS04640

4. 5-methyl-3-oxo-hexanoyl-ACPNADP+ oxidoreductase (3OAR5M6), EC 1.1.1.100
   5-methyl-3-oxo-hexanoyl-ACP + H+ + NADPH <=> 5-methyl-3-hydroxy-hexanoyl-ACP + NADP+  (cytosol)
   Genes: M013TW_RS05980

5. 5-methyl-3-hydroxy-hexanoyl-ACP hydro-lyase (3HAD5M6), EC 4.2.1.59
   5-methyl-3-hydroxy-hexanoyl-ACP => 5-methyl-trans-hex-2-enoyl-ACP + H2O  (cytosol)

6. 5-methyl-trans-hex-2-enoyl-ACPNAD+ oxidoreductase (A-specific) (EAR5M6x), EC 1.3.1.9
   5-methyl-trans-hex-2-enoyl-ACP + H+ + NADH => 5-methyl-hexanoyl-ACP + NAD+  (cytosol)
   Genes: M013TW_RS04780

7. 5-methyl-hexanoyl-ACPmalonyl-[acyl-carrier-protein] C-acyltransferase (decarboxylating) (3OAS5M6), EC 2.3.1.41
   5-methyl-hexanoyl-ACP + H+ + Malonyl-[acyl-carrier protein] => 7-methyl-3-oxo-octanoyl-ACP + acyl carrier protein + CO2  (cytosol)
   Genes: M013TW_RS04645 and M013TW_RS04640

8. 7-methyl-3-oxo-octanoyl-ACPNADP+ oxidoreductase (3OAR7M8), EC 1.1.1.100
   7-methyl-3-oxo-octanoyl-ACP + H+ + NADPH <=> 7-methyl-3-hydroxy-octanoyl-ACP + NADP+  (cytosol)
   Genes: M013TW_RS05980

9. 7-methyl-3-hydroxy-octanoyl-ACP hydro-lyase (3HAD7M8), EC 4.2.1.59
   7-methyl-3-hydroxy-octanoyl-ACP => 7-methyl-trans-oct-2-enoyl-ACP + H2O  (cytosol)

10. 7-methyl-trans-oct-2-enoyl-ACPNAD+ oxidoreductase (A-specific) (EAR7M8x), EC 1.3.1.9
   7-methyl-trans-oct-2-enoyl-ACP + H+ + NADH => 7-methyl-octanoyl-ACP + NAD+  (cytosol)
   Genes: M013TW_RS04780

11. 7-methyl-octanoyl-ACPmalonyl-[acyl-carrier-protein] C-acyltransferase (decarboxylating) (3OAS7M8), EC 2.3.1.41
   7-methyl-octanoyl-ACP + H+ + Malonyl-[acyl-carrier protein] => 9-methyl-3-oxo-decanoyl-ACP + acyl carrier protein + CO2  (cytosol)
   Genes: M013TW_RS04640 and M013TW_RS04645

12. 9-methyl-3-oxo-decanoyl-ACPNADP+ oxidoreductase (3OAR9M10), EC 1.1.1.100
   9-methyl-3-oxo-decanoyl-ACP + H+ + NADPH <=> 9-methyl-3-hydroxy-decanoyl-ACP + NADP+  (cytosol)
   Genes: M013TW_RS05980

13. 9-methyl-3-hydroxy-decanoyl-ACP hydro-lyase (3HAD9M10), EC 4.2.1.59
   9-methyl-3-hydroxy-decanoyl-ACP => 9-methyl-trans-dec-2-enoyl-ACP + H2O  (cytosol)

14. 9-methyl-trans-dec-2-enoyl-ACPNAD+ oxidoreductase (A-specific) (EAR9M10x), EC 1.3.1.9
   9-methyl-trans-dec-2-enoyl-ACP + H+ + NADH => 9-methyl-decanoyl-ACP + NAD+  (cytosol)
   Genes: M013TW_RS04780

15. 9-methyl-decanoyl-ACPmalonyl-[acyl-carrier-protein] C-acyltransferase (decarboxylating) (3OAS9M10), EC 2.3.1.41
   9-methyl-decanoyl-ACP + H+ + Malonyl-[acyl-carrier protein] => 11-methyl-3-oxo-dodecanoyl-ACP + acyl carrier protein + CO2  (cytosol)
   Genes: M013TW_RS04645 and M013TW_RS04640

16. 11-methyl-3-oxo-dodecanoyl-ACPNADP+ oxidoreductase (3OAR11M12), EC 1.1.1.100
   11-methyl-3-oxo-dodecanoyl-ACP + H+ + NADPH <=> 11-methyl-3-hydroxy-dodecanoyl-ACP + NADP+  (cytosol)
   Genes: M013TW_RS05980

17. 11-methyl-3-hydroxy-dodecanoyl-ACP hydro-lyase (3HAD11M12), EC 4.2.1.59
   11-methyl-3-hydroxy-dodecanoyl-ACP => 11-methyl-trans-dodec-2-enoyl-ACP + H2O  (cytosol)

18. 11-methyl-trans-dodec-2-enoyl-ACPNAD+ oxidoreductase (A-specific) (EAR11M12x), EC 1.3.1.9
   11-methyl-trans-dodec-2-enoyl-ACP + H+ + NADH => 11-methyl-dodecanoyl-ACP + NAD+  (cytosol)
   Genes: M013TW_RS04780

19. 11-methyl-dodecanoyl-ACPmalonyl-[acyl-carrier-protein] C-acyltransferase (decarboxylating) (3OAS11M12), EC 2.3.1.41
   11-methyl-dodecanoyl-ACP + H+ + Malonyl-[acyl-carrier protein] => 13-methyl-3-oxo-tetra-decanoyl-ACP + acyl carrier protein + CO2  (cytosol)
   Genes: M013TW_RS04640 and M013TW_RS04645

20. 13-methyl-3-oxo-tetra-decanoyl-ACPNADP+ oxidoreductase (3OAR13M14), EC 1.1.1.100
   13-methyl-3-oxo-tetra-decanoyl-ACP + H+ + NADPH <=> 13-methyl-3-hydroxy-tetra-decanoyl-ACP + NADP+  (cytosol)
   Genes: M013TW_RS05980

21. 13-methyl-3-hydroxy-tetra-decanoyl-ACP hydro-lyase (3HAD13M14), EC 4.2.1.59
   13-methyl-3-hydroxy-tetra-decanoyl-ACP => 13-methyl-trans-tetra-dec-2-enoyl-ACP + H2O  (cytosol)

22. 13-methyl-trans-tetra-dec-2-enoyl-ACPNAD+ oxidoreductase (A-specific) (EAR13M14x), EC 1.3.1.9
   13-methyl-trans-tetra-dec-2-enoyl-ACP + H+ + NADH => 13-methyl-tetra-decanoyl-ACP + NAD+  (cytosol)
   Genes: M013TW_RS04780

23. 13-methyl-tetra-decanoyl-ACPmalonyl-[acyl-carrier-protein] C-acyltransferase (decarboxylating) (3OAS13M14), EC 2.3.1.41
   13-methyl-tetra-decanoyl-ACP + H+ + Malonyl-[acyl-carrier protein] => 15-methyl-3-oxo-hexa-decanoyl-ACP + acyl carrier protein + CO2  (cytosol)
   Genes: M013TW_RS04640 and M013TW_RS04645

24. 15-methyl-3-oxo-hexa-decanoyl-ACPNADP+ oxidoreductase (3OAR15M16), EC 1.1.1.100
   15-methyl-3-oxo-hexa-decanoyl-ACP + H+ + NADPH <=> 15-methyl-3-hydroxy-hexa-decanoyl-ACP + NADP+  (cytosol)
   Genes: M013TW_RS05980

25. 15-methyl-3-hydroxy-hexa-decanoyl-ACP hydro-lyase (3HAD15M16), EC 4.2.1.59
   15-methyl-3-hydroxy-hexa-decanoyl-ACP => 15-methyl-trans-hexa-dec-2-enoyl-ACP + H2O  (cytosol)

26. 15-methyl-trans-hexa-dec-2-enoyl-ACPNAD+ oxidoreductase (A-specific) (EAR15M16x), EC 1.3.1.9
   15-methyl-trans-hexa-dec-2-enoyl-ACP + H+ + NADH => 15-methyl-hexa-decanoyl-ACP + NAD+  (cytosol)
   Genes: M013TW_RS04780

27. 4-methyl-3-oxo-hexanoyl-ACPmalonyl-[acyl-carrier-protein] C-acyltransferase (decarboxylating) (3OAS4M3O6), EC 2.3.1.41
   2-methylbutanoyl-ACP,2-methylbutyryl-ACP + H+ + Malonyl-[acyl-carrier protein] => 4-methyl-3-oxo-hexanoyl-ACP + acyl carrier protein + CO2  (cytosol)
   Genes: M013TW_RS04640 and M013TW_RS04645

28. 4-methyl-3-oxo-hexanoyl-ACPNADP+ oxidoreductase (3OAR4M6), EC 1.1.1.100
   4-methyl-3-oxo-hexanoyl-ACP + H+ + NADPH <=> 4-methyl-3-hydroxy-hexanoyl-ACP + NADP+  (cytosol)
   Genes: M013TW_RS05980

29. 4-methyl-3-hydroxy-hexanoyl-ACP hydro-lyase (3HAD4M6), EC 4.2.1.59
   4-methyl-3-hydroxy-hexanoyl-ACP => 4-methyl-trans-hex-2-enoyl-ACP + H2O  (cytosol)

30. 4-methyl-trans-hex-2-enoyl-ACPNAD+ oxidoreductase (A-specific) (EAR4M6x), EC 1.3.1.9
   4-methyl-trans-hex-2-enoyl-ACP + H+ + NADH => 4-methyl-hexanoyl-ACP + NAD+  (cytosol)
   Genes: M013TW_RS04780

31. 4-methyl-hexanoyl-ACPmalonyl-[acyl-carrier-protein] C-acyltransferase (decarboxylating) (3OAS4M6), EC 2.3.1.41
   4-methyl-hexanoyl-ACP + H+ + Malonyl-[acyl-carrier protein] => 6-methyl-3-oxo-octanoyl-ACP + acyl carrier protein + CO2  (cytosol)
   Genes: M013TW_RS04645 and M013TW_RS04640

32. 6-methyl-3-oxo-octanoyl-ACPNADP+ oxidoreductase (3OAR6M8), EC 1.1.1.100
   6-methyl-3-oxo-octanoyl-ACP + H+ + NADPH <=> 6-methyl-3-hydroxy-octanoyl-ACP + NADP+  (cytosol)
   Genes: M013TW_RS05980

33. 6-methyl-3-hydroxy-octanoyl-ACP hydro-lyase (3HAD6M8), EC 4.2.1.59
   6-methyl-3-hydroxy-octanoyl-ACP => 6-methyl-trans-oct-2-enoyl-ACP + H2O  (cytosol)

34. 6-methyl-trans-oct-2-enoyl-ACPNAD+ oxidoreductase (A-specific) (EAR6M8x), EC 1.3.1.9
   6-methyl-trans-oct-2-enoyl-ACP + H+ + NADH => 6-methyl-octanoyl-ACP + NAD+  (cytosol)
   Genes: M013TW_RS04780

35. 6-methyl-octanoyl-ACPmalonyl-[acyl-carrier-protein] C-acyltransferase (decarboxylating) (3OAS6M8), EC 2.3.1.41
   6-methyl-octanoyl-ACP + H+ + Malonyl-[acyl-carrier protein] => 8-methyl-3-oxo-decanoyl-ACP + acyl carrier protein + CO2  (cytosol)
   Genes: M013TW_RS04640 and M013TW_RS04645

36. 8-methyl-3-oxo-decanoyl-ACPNADP+ oxidoreductase (3OAR8M10), EC 1.1.1.100
   8-methyl-3-oxo-decanoyl-ACP + H+ + NADPH <=> 8-methyl-3-hydroxy-decanoyl-ACP + NADP+  (cytosol)
   Genes: M013TW_RS05980

37. 8-methyl-3-hydroxy-decanoyl-ACP hydro-lyase (3HAD8M10), EC 4.2.1.59
   8-methyl-3-hydroxy-decanoyl-ACP => 8-methyl-trans-dec-2-enoyl-ACP + H2O  (cytosol)

38. 8-methyl-trans-dec-2-enoyl-ACPNAD+ oxidoreductase (A-specific) (EAR8M10x), EC 1.3.1.9
   8-methyl-trans-dec-2-enoyl-ACP + H+ + NADH => 8-methyl-decanoyl-ACP + NAD+  (cytosol)
   Genes: M013TW_RS04780

39. 8-methyl-decanoyl-ACPmalonyl-[acyl-carrier-protein] C-acyltransferase (decarboxylating) (3OAS8M10), EC 2.3.1.41
   8-methyl-decanoyl-ACP + H+ + Malonyl-[acyl-carrier protein] => 10-methyl-3-oxo-dodecanoyl-ACP + acyl carrier protein + CO2  (cytosol)
   Genes: M013TW_RS04640 and M013TW_RS04645

40. 10-methyl-3-oxo-dodecanoyl-ACPNADP+ oxidoreductase (3OAR10M12), EC 1.1.1.100
   10-methyl-3-oxo-dodecanoyl-ACP + H+ + NADPH <=> 10-methyl-3-hydroxy-dodecanoyl-ACP + NADP+  (cytosol)
   Genes: M013TW_RS05980

41. 10-methyl-3-hydroxy-dodecanoyl-ACP hydro-lyase (3HAD10M12), EC 4.2.1.59
   10-methyl-3-hydroxy-dodecanoyl-ACP => 10-methyl-trans-dodec-2-enoyl-ACP + H2O  (cytosol)

42. 10-methyl-trans-dodec-2-enoyl-ACPNAD+ oxidoreductase (A-specific) (EAR10M12x), EC 1.3.1.9
   10-methyl-trans-dodec-2-enoyl-ACP + H+ + NADH => 10-methyl-dodecanoyl-ACP + NAD+  (cytosol)
   Genes: M013TW_RS04780

43. 10-methyl-dodecanoyl-ACPmalonyl-[acyl-carrier-protein] C-acyltransferase (decarboxylating) (3OAS10M12), EC 2.3.1.41
   10-methyl-dodecanoyl-ACP + H+ + Malonyl-[acyl-carrier protein] => 12-methyl-3-oxo-tetra-decanoyl-ACP + acyl carrier protein + CO2  (cytosol)
   Genes: M013TW_RS04640 and M013TW_RS04645

44. 12-methyl-3-oxo-tetra-decanoyl-ACPNADP+ oxidoreductase (3OAR12M14), EC 1.1.1.100
   12-methyl-3-oxo-tetra-decanoyl-ACP + H+ + NADPH <=> 12-methyl-3-hydroxy-tetra-decanoyl-ACP + NADP+  (cytosol)
   Genes: M013TW_RS05980

45. 12-methyl-3-hydroxy-tetra-decanoyl-ACP hydro-lyase (3HAD12M14), EC 4.2.1.59
   12-methyl-3-hydroxy-tetra-decanoyl-ACP => 12-methyl-trans-tetra-dec-2-enoyl-ACP + H2O  (cytosol)

46. 12-methyl-trans-tetra-dec-2-enoyl-ACPNAD+ oxidoreductase (A-specific) (EAR12M14x), EC 1.3.1.9
   12-methyl-trans-tetra-dec-2-enoyl-ACP + H+ + NADH => 12-methyl-tetra-decanoyl-ACP + NAD+  (cytosol)
   Genes: M013TW_RS04780

47. 12-methyl-tetra-decanoyl-ACPmalonyl-[acyl-carrier-protein] C-acyltransferase (decarboxylating) (3OAS12M14), EC 2.3.1.41
   12-methyl-tetra-decanoyl-ACP + H+ + Malonyl-[acyl-carrier protein] => 14-methyl-3-oxo-hexa-decanoyl-ACP + acyl carrier protein + CO2  (cytosol)
   Genes: M013TW_RS04640 and M013TW_RS04645

48. 14-methyl-3-oxo-hexa-decanoyl-ACPNADP+ oxidoreductase (3OAR14M16), EC 1.1.1.100
   14-methyl-3-oxo-hexa-decanoyl-ACP + H+ + NADPH <=> 14-methyl-3-hydroxy-hexa-decanoyl-ACP + NADP+  (cytosol)
   Genes: M013TW_RS05980

49. 14-methyl-3-hydroxy-hexa-decanoyl-ACP hydro-lyase (3HAD14M16), EC 4.2.1.59
   14-methyl-3-hydroxy-hexa-decanoyl-ACP => 14-methyl-trans-hexa-dec-2-enoyl-ACP + H2O  (cytosol)

50. 14-methyl-trans-hexa-dec-2-enoyl-ACPNAD+ oxidoreductase (A-specific) (EAR14M16x), EC 1.3.1.9
   14-methyl-trans-hexa-dec-2-enoyl-ACP + H+ + NADH => 14-methyl-hexa-decanoyl-ACP + NAD+  (cytosol)
   Genes: M013TW_RS04780

51. acyl-CoA dehydrogenase (octanoyl-CoA), reversed (ACOAD3rev), EC 1.3.8.7, 1.3.8.8
   H+ + NADH + trans-Oct-2-enoyl-CoA => NAD+ + Octanoyl-CoA (n-C8:0CoA)  (cytosol)
   Genes: M013TW_RS00805 or M013TW_RS11610

52. acyl-CoA dehydrogenase (decanoyl-CoA), reversed (ACOAD4rev), EC 1.3.8.7, 1.3.8.8
   trans-Dec-2-enoyl-CoA + H+ + NADH => Decanoyl-CoA (n-C10:0CoA) + NAD+  (cytosol)
   Genes: M013TW_RS00805 or M013TW_RS11610

53. acyl-CoA dehydrogenase (dodecanoyl-CoA), reversed (ACOAD5rev), EC 1.3.8.7, 1.3.8.8
   trans-Dodec-2-enoyl-CoA + H+ + NADH => Dodecanoyl-CoA (n-C12:0CoA) + NAD+  (cytosol)
   Genes: M013TW_RS11610 or M013TW_RS00805

54. acyl-CoA dehydrogenase (tetradecanoyl-CoA), reversed (ACOAD6rev), EC 1.3.8.7, 1.3.8.8
   H+ + NADH + trans-Tetradec-2-enoyl-CoA => NAD+ + Tetradecanoyl-CoA (n-C14:0CoA)  (cytosol)
   Genes: M013TW_RS11610 or M013TW_RS00805

55. acyl-CoA dehydrogenase (hexadecanoyl-CoA), irreversible (ACOAD7i), EC 1.3.8.7, 1.3.8.8
   H+ + trans-Hexadec-2-enoyl-CoA + NADH => NAD+ + Palmitoyl-CoA (n-C16:0CoA)  (cytosol)
   Genes: M013TW_RS11610 or M013TW_RS00805

56. 10-methyl-trans-undec-2-enoyl-ACPNAD+ oxidoreductase (A-specific) (EAR10M11x), EC 1.3.1.9
   10-methyl-trans-undec-2-enoyl-ACP + H+ + NADH => 10-methyl-undecanoyl-ACP + NAD+  (cytosol)
   Genes: M013TW_RS04780

57. 10-methyl-undecanoyl-ACPmalonyl-[acyl-carrier-protein] C-acyltransferase (decarboxylating) (3OAS10M11), EC 2.3.1.41
   10-methyl-undecanoyl-ACP + H+ + Malonyl-[acyl-carrier protein] => 12-methyl-3-oxo-tridecanoyl-ACP + acyl carrier protein + CO2  (cytosol)
   Genes: M013TW_RS04645 and M013TW_RS04640

58. 12-methyl-3-oxo-tridecanoyl-ACPNADP+ oxidoreductase (3OAR12M13), EC 1.1.1.100
   12-methyl-3-oxo-tridecanoyl-ACP + H+ + NADPH <=> 12-methyl-3-hydroxy-tridecanoyl-ACP + NADP+  (cytosol)
   Genes: M013TW_RS05980

59. 12-methyl-trans-tridec-2-enoyl-ACPNAD+ oxidoreductase (A-specific) (EAR12M13x), EC 1.3.1.9
   12-methyl-trans-tridec-2-enoyl-ACP + H+ + NADH => 12-methyl-tridecanoyl-ACP + NAD+  (cytosol)
   Genes: M013TW_RS04780

60. 12-methyl-tridecanoyl-ACPmalonyl-[acyl-carrier-protein] C-acyltransferase (decarboxylating) (3OAS12M13), EC 2.3.1.41
   12-methyl-tridecanoyl-ACP + H+ + Malonyl-[acyl-carrier protein] => 14-methyl-3-oxo-pentadecanoyl-ACP + acyl carrier protein + CO2  (cytosol)
   Genes: M013TW_RS04640 and M013TW_RS04645

61. 14-methyl-3-oxo-pentadecanoyl-ACPNADP+ oxidoreductase (3OAR14M15), EC 1.1.1.100
   14-methyl-3-oxo-pentadecanoyl-ACP + H+ + NADPH <=> 14-methyl-3-hydroxy-pentadecanoyl-ACP + NADP+  (cytosol)
   Genes: M013TW_RS05980

62. 14-methyl-trans-pentadec-2-enoyl-ACPNAD+ oxidoreductase (A-specific) (EAR14M15x), EC 1.3.1.9
   14-methyl-trans-pentadec-2-enoyl-ACP + H+ + NADH => 14-methyl-pentadecanoyl-ACP + NAD+  (cytosol)
   Genes: M013TW_RS04780

63. 4-methyl-trans-pent-2-enoyl-ACPNAD+ oxidoreductase (A-specific) (EAR4M5x), EC 1.3.1.9
   4-methyl-trans-pent-2-enoyl-ACP + H+ + NADH => 4-methyl-pentanoyl-ACP + NAD+  (cytosol)
   Genes: M013TW_RS04780

64. 4-methyl-pentanoyl-ACPmalonyl-[acyl-carrier-protein] C-acyltransferase (decarboxylating) (3OAS4M5), EC 2.3.1.41
   4-methyl-pentanoyl-ACP + H+ + Malonyl-[acyl-carrier protein] => 6-methyl-3-oxo-heptanoyl-ACP + acyl carrier protein + CO2  (cytosol)
   Genes: M013TW_RS04645 and M013TW_RS04640

65. 6-methyl-3-oxo-heptanoyl-ACPNADP+ oxidoreductase (3OAR6M7), EC 1.1.1.100
   6-methyl-3-oxo-heptanoyl-ACP + H+ + NADPH <=> 6-methyl-3-hydroxy-heptanoyl-ACP + NADP+  (cytosol)
   Genes: M013TW_RS05980

66. 6-methyl-trans-hept-2-enoyl-ACPNAD+ oxidoreductase (A-specific) (EAR6M7x), EC 1.3.1.9
   6-methyl-trans-hept-2-enoyl-ACP + H+ + NADH => 6-methyl-heptanoyl-ACP + NAD+  (cytosol)
   Genes: M013TW_RS04780

67. 6-methyl-heptanoyl-ACPmalonyl-[acyl-carrier-protein] C-acyltransferase (decarboxylating) (3OAS6M7), EC 2.3.1.41
   6-methyl-heptanoyl-ACP + H+ + Malonyl-[acyl-carrier protein] => 8-methyl-3-oxo-nonanoyl-ACP + acyl carrier protein + CO2  (cytosol)
   Genes: M013TW_RS04640 and M013TW_RS04645

68. 8-methyl-3-oxo-nonanoyl-ACPNADP+ oxidoreductase (3OAR8M9), EC 1.1.1.100
   8-methyl-3-oxo-nonanoyl-ACP + H+ + NADPH <=> 8-methyl-3-hydroxy-nonanoyl-ACP + NADP+  (cytosol)
   Genes: M013TW_RS05980

69. 8-methyl-trans-non-2-enoyl-ACPNAD+ oxidoreductase (A-specific) (EAR8M9x), EC 1.3.1.9
   8-methyl-trans-non-2-enoyl-ACP + H+ + NADH => 8-methyl-nonanoyl-ACP + NAD+  (cytosol)
   Genes: M013TW_RS04780

70. 8-methyl-nonanoyl-ACPmalonyl-[acyl-carrier-protein] C-acyltransferase (decarboxylating) (3OAS8M9), EC 2.3.1.41
   8-methyl-nonanoyl-ACP + H+ + Malonyl-[acyl-carrier protein] => 10-methyl-3-oxo-undecanoyl-ACP + acyl carrier protein + CO2  (cytosol)
   Genes: M013TW_RS04645 and M013TW_RS04640

71. 10-methyl-3-oxo-undecanoyl-ACPNADP+ oxidoreductase (3OAR10M11), EC 1.1.1.100
   10-methyl-3-oxo-undecanoyl-ACP + H+ + NADPH <=> 10-methyl-3-hydroxy-undecanoyl-ACP + NADP+  (cytosol)
   Genes: M013TW_RS05980

72. 2-Methylprop-2-enoyl-CoA (2-Methylbut-2-enoyl-CoA) (ECOAH9), EC 4.2.1.17
   2-methylcrotonoyl-CoA(4-) + H2O <=> (2S,3S)-3-hydroxy-2-methylbutanoyl-CoA(4-)  (cytosol)
   Genes: M013TW_RS01045

73. 3-hydroxyacyl-CoA dehydrogenase (2-Methylacetoacetyl-CoA) (HACD9), EC 1.1.1.35
   (2S,3S)-3-hydroxy-2-methylbutanoyl-CoA(4-) + NAD+ <=> 2-methylacetoacetyl-CoA(4-) + H+ + NADH  (cytosol)
   Genes: (M013TW_RS11930 or M013TW_RS01045) and M013TW_RS01045

74. Fatty-Acid- Coenzyme A Ligase (Tetradecanoate) (FACOAL140i), EC 6.2.1.3
   ATP + CoA + tetradecanoate (n-C14:0) => AMP + Diphosphate + Tetradecanoyl-CoA (n-C14:0CoA)  (cytosol)
   Genes: M013TW_RS01055 or M013TW_RS02850 or M013TW_RS00815

75. C160 Fatty Acid Activation (FACOAL160i), EC 6.2.1.3
   ATP + CoA + Hexadecanoate (n-C16:0) => AMP + Palmitoyl-CoA (n-C16:0CoA) + Diphosphate  (cytosol)
   Genes: M013TW_RS02850 or M013TW_RS00815 or M013TW_RS01055

76. Fatty-Acid- Coenzyme A Ligase (Hexadecenoate) (FACOAL161)
   ATP + CoA + Hexadecenoate (n-C16:1) <=> AMP + Hexadecenoyl-CoA (n-C16:1CoA) + Diphosphate  (cytosol)
   Genes: M013TW_RS01055 or M013TW_RS00815 or M013TW_RS02850

77. C180 Fatty Acid Activation (FACOAL180i), EC 6.2.1.3
   ATP + CoA + octadecanoate (n-C18:0) => AMP + Diphosphate + Stearoyl-CoA (n-C18:0CoA)  (cytosol)
   Genes: M013TW_RS02850 or M013TW_RS00815 or M013TW_RS01055

78. C181 Fatty Acid Activation (FACOAL181i), EC 6.2.1.3
   ATP + CoA + octadecenoate (n-C18:1) => AMP + Octadecenoyl-CoA (n-C18:1CoA) + Diphosphate  (cytosol)
   Genes: M013TW_RS02850 or M013TW_RS00815 or M013TW_RS01055

79. fatty-acid--CoA ligase (ANTEISO15) (FACOALAI15), EC 6.2.1.3
   ATP + CoA + Fatty acid (Anteiso-C15:0) <=> fa4coa,Anteiso-C15:0 CoA Anteisopentadecanoyl-CoA + AMP + Diphosphate  (cytosol)
   Genes: M013TW_RS01055 or M013TW_RS02850 or M013TW_RS00815

80. fatty-acid--CoA ligase (ANTEISO17) (FACOALAI17), EC 6.2.1.3
   ATP + CoA + Fatty acid (Anteiso-C17:0) <=> fa12coa,Anteiso-C17:0 CoA Anteisoheptadecanoyl-CoA + AMP + Diphosphate  (cytosol)
   Genes: M013TW_RS01055 or M013TW_RS00815 or M013TW_RS02850

81. fatty-acid--CoA ligase (ISO14) (FACOALI14), EC 6.2.1.3
   ATP + CoA + Fatty acid (Iso-C14:0) <=> AMP + fa1coa,Iso-C14:0 CoA Isotetradecanoyl-CoA + Diphosphate  (cytosol)
   Genes: M013TW_RS01055 or M013TW_RS02850 or M013TW_RS00815

82. fatty-acid--CoA ligase (ISO15) (FACOALI15), EC 6.2.1.3
   ATP + CoA + Fatty acid (Iso-C15:0) <=> AMP + fa3coa,Iso-C15:0 CoA Isopentadecanoyl-CoA + Diphosphate  (cytosol)
   Genes: M013TW_RS02850 or M013TW_RS00815 or M013TW_RS01055

83. fatty-acid--CoA ligase (ISO16) (FACOALI16), EC 6.2.1.3
   ATP + CoA + Fatty acid (iso-C16:0) <=> AMP + fa6coa,Iso-C16:0 CoA Isohexadecanoyl-CoA + Diphosphate  (cytosol)
   Genes: M013TW_RS02850 or M013TW_RS00815 or M013TW_RS01055

84. fatty-acid--CoA ligase (ISO17) (FACOALI17), EC 6.2.1.3
   ATP + CoA + Fatty acid (Iso-C17:0) <=> AMP + fa11coa, Iso-C17:0 CoA Isoheptadecanoyl-CoA + Diphosphate  (cytosol)
   Genes: M013TW_RS01055 or M013TW_RS02850 or M013TW_RS00815

85. 3-hydroxyacyl-CoA dehydrogenase (acetoacetyl-CoA) (HACD1), EC 1.1.1.35
   Acetoacetyl-CoA + H+ + NADH <=> (S)-3-hydroxybutanoyl-CoA(4-) + NAD+  (cytosol)
   Genes: (M013TW_RS01045 or M013TW_RS11930) and M013TW_RS01045

86. 3-hydroxyacyl-CoA dehydrogenase (3-oxohexanoyl-CoA) (HACD2), EC 1.1.1.35
   3-Oxohexanoyl-CoA + H+ + NADH <=> (S)-3-Hydroxyhexanoyl-CoA + NAD+  (cytosol)
   Genes: M013TW_RS01045 and (M013TW_RS01045 or M013TW_RS11930)

87. 3-hydroxyacyl-CoA dehydrogenase (3-oxooctanoyl-CoA) (HACD3), EC 1.1.1.35
   3-Oxooctanoyl-CoA + H+ + NADH <=> (S)-3-Hydroxyoctanoyl-CoA + NAD+  (cytosol)
   Genes: M013TW_RS01045 and (M013TW_RS01045 or M013TW_RS11930)

88. 3-hydroxyacyl-CoA dehydrogenase (3-oxodecanoyl-CoA) (HACD4), EC 1.1.1.35
   3-Oxodecanoyl-CoA + H+ + NADH <=> (S)-3-Hydroxydecanoyl-CoA + NAD+  (cytosol)
   Genes: (M013TW_RS01045 or M013TW_RS11930) and M013TW_RS01045

89. 3-hydroxyacyl-CoA dehydrogenase (3-oxododecanoyl-CoA) (HACD5), EC 1.1.1.35
   3-Oxododecanoyl-CoA + H+ + NADH <=> (S)-3-Hydroxydodecanoyl-CoA + NAD+  (cytosol)
   Genes: (M013TW_RS11930 or M013TW_RS01045) and M013TW_RS01045

90. 3-hydroxyacyl-CoA dehydrogenase (3-oxotetradecanoyl-CoA) (HACD6), EC 1.1.1.35
   3-Oxotetradecanoyl-CoA + H+ + NADH <=> (S)-3-Hydroxytetradecanoyl-CoA + NAD+  (cytosol)
   Genes: M013TW_RS01045 and (M013TW_RS11930 or M013TW_RS01045)

91. 3-hydroxyacyl-CoA dehydrogenase (3-oxohexadecanoyl-CoA) (HACD7), EC 1.1.1.35
   3-oxopalmitoyl-CoA(4-) + H+ + NADH <=> (S)-3-Hydroxyhexadecanoyl-CoA + NAD+  (cytosol)
   Genes: M013TW_RS01045 and (M013TW_RS11930 or M013TW_RS01045)

92. 3-hydroxyadipyl-CoA dehydrogenase (NADH) (HADPCOADH3), EC 1.1.1.35
   (3S)-3-Hydroxyadipyl-CoA + NAD+ => H+ + NADH + 3-Oxoadipyl-CoA  (cytosol)
   Genes: M013TW_RS01045 and (M013TW_RS01045 or M013TW_RS11930)

93. beta-ketoacyl-ACP synthase (KAS14), EC 2.3.1.41
   Acetyl-ACP + H+ + Malonyl-[acyl-carrier protein] => acyl carrier protein + Acetoacetyl-ACP + CO2  (cytosol)
   Genes: M013TW_RS04640 and M013TW_RS04645

94. 3-oxoacyl-[acyl-carrier-protein] reductase (n-C4:0) (3OAR40), EC 1.1.1.100
   Acetoacetyl-ACP + H+ + NADPH <=> (3R)-3-Hydroxyacyl-[acyl-carrier protein] + NADP+  (cytosol)
   Genes: M013TW_RS05980

95. 3-hydroxyacyl-[acyl-carrier-protein] dehydratase (n-C4:0) (3HAD40), EC 4.2.1.59
   (3R)-3-Hydroxyacyl-[acyl-carrier protein] => But-2-enoyl-[acyl-carrier protein] + H2O  (cytosol)

96. enoyl-[acyl-carrier-protein] reductase (NADH) (n-C4:0) (EAR40x), EC 1.3.1.9
   But-2-enoyl-[acyl-carrier protein] + H+ + NADH => Butyryl-ACP (n-C4:0ACP) + NAD+  (cytosol)
   Genes: M013TW_RS04780

97. 3-oxoacyl-[acyl-carrier-protein] synthase (n-C6:0) (3OAS60), EC 2.3.1.41
   Butyryl-ACP (n-C4:0ACP) + H+ + Malonyl-[acyl-carrier protein] => 3-Oxohexanoyl-[acyl-carrier protein] + acyl carrier protein + CO2  (cytosol)
   Genes: M013TW_RS04645 and M013TW_RS04640

98. 3-oxoacyl-[acyl-carrier-protein] reductase (n-C6:0) (3OAR60), EC 1.1.1.100
   3-Oxohexanoyl-[acyl-carrier protein] + H+ + NADPH <=> (R)-3-Hydroxyhexanoyl-[acyl-carrier protein] + NADP+  (cytosol)
   Genes: M013TW_RS05980

99. 3-hydroxyacyl-[acyl-carrier-protein] dehydratase (n-C6:0) (3HAD60), EC 4.2.1.59
   (R)-3-Hydroxyhexanoyl-[acyl-carrier protein] => H2O + trans-Hex-2-enoyl-[acyl-carrier protein]  (cytosol)

100. enoyl-[acyl-carrier-protein] reductase (NADH) (n-C6:0) (EAR60x), EC 1.3.1.9
   H+ + NADH + trans-Hex-2-enoyl-[acyl-carrier protein] => Hexanoyl-ACP (n-C6:0ACP) + NAD+  (cytosol)
   Genes: M013TW_RS04780

101. 3-oxoacyl-[acyl-carrier-protein] synthase (n-C8:0) (3OAS80), EC 2.3.1.41
   H+ + Hexanoyl-ACP (n-C6:0ACP) + Malonyl-[acyl-carrier protein] => 3-Oxooctanoyl-[acyl-carrier protein] + acyl carrier protein + CO2  (cytosol)
   Genes: M013TW_RS04640 and M013TW_RS04645

102. 3-oxoacyl-[acyl-carrier-protein] reductase (n-C8:0) (3OAR80), EC 1.1.1.100
   3-Oxooctanoyl-[acyl-carrier protein] + H+ + NADPH <=> (R)-3-Hydroxyoctanoyl-[acyl-carrier protein] + NADP+  (cytosol)
   Genes: M013TW_RS05980

103. 3-hydroxyacyl-[acyl-carrier-protein] dehydratase (n-C8:0) (3HAD80), EC 4.2.1.59
   (R)-3-Hydroxyoctanoyl-[acyl-carrier protein] => H2O + trans-Oct-2-enoyl-[acyl-carrier protein]  (cytosol)

104. enoyl-[acyl-carrier-protein] reductase (NADH) (n-C8:0) (EAR80x), EC 1.3.1.9
   H+ + NADH + trans-Oct-2-enoyl-[acyl-carrier protein] => NAD+ + Octanoyl-ACP (n-C8:0ACP)  (cytosol)
   Genes: M013TW_RS04780

105. 3-oxoacyl-[acyl-carrier-protein] synthase (n-C10:0) (3OAS100), EC 2.3.1.41
   H+ + Malonyl-[acyl-carrier protein] + Octanoyl-ACP (n-C8:0ACP) => 3-Oxodecanoyl-[acyl-carrier protein] + acyl carrier protein + CO2  (cytosol)
   Genes: M013TW_RS04645 and M013TW_RS04640

106. 3-oxoacyl-[acyl-carrier-protein] reductase (n-C10:0) (3OAR100), EC 1.1.1.100
   3-Oxodecanoyl-[acyl-carrier protein] + H+ + NADPH <=> (R)-3-Hydroxydecanoyl-[acyl-carrier protein] + NADP+  (cytosol)
   Genes: M013TW_RS05980

107. 3-hydroxyacyl-[acyl-carrier-protein] dehydratase (n-C10:0) (3HAD100), EC 4.2.1.59
   (R)-3-Hydroxydecanoyl-[acyl-carrier protein] => H2O + trans-Dec-2-enoyl-[acyl-carrier protein]  (cytosol)

108. enoyl-[acyl-carrier-protein] reductase (NADH) (n-C10:0) (EAR100x), EC 1.3.1.9
   H+ + NADH + trans-Dec-2-enoyl-[acyl-carrier protein] => Decanoyl-ACP (n-C10:0ACP) + NAD+  (cytosol)
   Genes: M013TW_RS04780

109. 3-oxoacyl-[acyl-carrier-protein] synthase (n-C12:0) (3OAS120), EC 2.3.1.41
   Decanoyl-ACP (n-C10:0ACP) + H+ + Malonyl-[acyl-carrier protein] => 3-Oxododecanoyl-[acyl-carrier protein] + acyl carrier protein + CO2  (cytosol)
   Genes: M013TW_RS04640 and M013TW_RS04645

110. 3-oxoacyl-[acyl-carrier-protein] reductase (n-C12:0) (3OAR120), EC 1.1.1.100
   3-Oxododecanoyl-[acyl-carrier protein] + H+ + NADPH <=> (R)-3-Hydroxydodecanoyl-[acyl-carrier protein] + NADP+  (cytosol)
   Genes: M013TW_RS05980

111. 3-hydroxyacyl-[acyl-carrier-protein] dehydratase (n-C12:0) (3HAD120), EC 4.2.1.59
   (R)-3-Hydroxydodecanoyl-[acyl-carrier protein] => H2O + trans-Dodec-2-enoyl-[acyl-carrier protein]  (cytosol)

112. enoyl-[acyl-carrier-protein] reductase (NADH) (n-C12:0) (EAR120x), EC 1.3.1.9
   H+ + NADH + trans-Dodec-2-enoyl-[acyl-carrier protein] => Dodecanoyl-ACP (n-C12:0ACP) + NAD+  (cytosol)
   Genes: M013TW_RS04780

113. 3-oxoacyl-[acyl-carrier-protein] synthase (n-C14:0) (3OAS140), EC 2.3.1.41
   Dodecanoyl-ACP (n-C12:0ACP) + H+ + Malonyl-[acyl-carrier protein] => 3-Oxotetradecanoyl-[acyl-carrier protein] + acyl carrier protein + CO2  (cytosol)
   Genes: M013TW_RS04645 and M013TW_RS04640

114. 3-oxoacyl-[acyl-carrier-protein] reductase (n-C14:0) (3OAR140), EC 1.1.1.100
   3-Oxotetradecanoyl-[acyl-carrier protein] + H+ + NADPH <=> (R)-3-Hydroxytetradecanoyl-[acyl-carrier protein] + NADP+  (cytosol)
   Genes: M013TW_RS05980

115. 3-hydroxyacyl-[acyl-carrier-protein] dehydratase (n-C14:0) (3HAD140), EC 4.2.1.59
   (R)-3-Hydroxytetradecanoyl-[acyl-carrier protein] => H2O + trans-Tetradec-2-enoyl-[acyl-carrier protein]  (cytosol)

116. enoyl-[acyl-carrier-protein] reductase (NADH) (n-C14:0) (EAR140x), EC 1.3.1.9
   H+ + NADH + trans-Tetradec-2-enoyl-[acyl-carrier protein] => Myristoyl-ACP (n-C14:0ACP) + NAD+  (cytosol)
   Genes: M013TW_RS04780

117. 3-oxoacyl-[acyl-carrier-protein] synthase (n-C16:0) (3OAS160), EC 2.3.1.41
   H+ + Malonyl-[acyl-carrier protein] + Myristoyl-ACP (n-C14:0ACP) => 3-Oxohexadecanoyl-[acyl-carrier protein] + acyl carrier protein + CO2  (cytosol)
   Genes: M013TW_RS04645 and M013TW_RS04640

118. 3-oxoacyl-[acyl-carrier-protein] reductase (n-C16:0) (3OAR160), EC 1.1.1.100
   3-Oxohexadecanoyl-[acyl-carrier protein] + H+ + NADPH <=> R-3-hydroxypalmitoyl-[acyl-carrier protein] + NADP+  (cytosol)
   Genes: M013TW_RS05980

119. 3-hydroxyacyl-[acyl-carrier-protein] dehydratase (n-C16:0) (3HAD160), EC 4.2.1.59
   R-3-hydroxypalmitoyl-[acyl-carrier protein] => H2O + trans-Hexadec-2-enoyl-[acyl-carrier protein]  (cytosol)

120. enoyl-[acyl-carrier-protein] reductase (NADH) (n-C16:0) (EAR160x), EC 1.3.1.9
   H+ + NADH + trans-Hexadec-2-enoyl-[acyl-carrier protein] => NAD+ + Palmitoyl-ACP (n-C16:0ACP)  (cytosol)
   Genes: M013TW_RS04780

121. 3-oxoacyl-[acyl-carrier-protein] synthase (n-C18:0) (3OAS180), EC 2.3.1.41
   H+ + Malonyl-[acyl-carrier protein] + Palmitoyl-ACP (n-C16:0ACP) => 3-Oxooctadecanoyl-[acyl-carrier protein] + acyl carrier protein + CO2  (cytosol)
   Genes: M013TW_RS04640 and M013TW_RS04645

122. 3-oxoacyl-[acyl-carrier-protein] reductase (n-C18:0) (3OAR180), EC 1.1.1.100
   3-Oxooctadecanoyl-[acyl-carrier protein] + H+ + NADPH <=> (R)-3-Hydroxyoctadecanoyl-[acyl-carrier protein] + NADP+  (cytosol)
   Genes: M013TW_RS05980

123. 3-hydroxyacyl-[acyl-carrier-protein] dehydratase (n-C18:0) (3HAD180), EC 4.2.1.59
   (R)-3-Hydroxyoctadecanoyl-[acyl-carrier protein] => H2O + trans-octadec-2-enoyl-[acyl-carrier protein]  (cytosol)

124. enoyl-[acyl-carrier-protein] reductase (NADH) (n-C18:0) (EAR180x), EC 1.3.1.9
   H+ + NADH + trans-octadec-2-enoyl-[acyl-carrier protein] => NAD+ + Octadecanoyl-ACP (n-C18:0ACP)  (cytosol)
   Genes: M013TW_RS04780